Thiamine metabolism - Gordonia sp. NB41Y
KEGG pathway gon00730
Organism: Gordonia sp. NB41Y (Prokaryotes > Bacteria > Actinomycetota > Gordonia)
Projected from a reference pathway through KEGG orthologs, so not all of it need apply to this organism.
Only part of this genome's gene assignments is listed here.
Class: Metabolism > Metabolism of cofactors and vitamins

Reactions:
- Aminoimidazole ribotide => 4-Amino-2-methyl-5-(phosphooxymethyl)pyrimidine. Aminoimidazole ribotide + S-Adenosyl-L-methionine <=> 4-Amino-2-methyl-5-(phosphooxymethyl)pyrimidine + 5'-Deoxyadenosine + L-Methionine + Formate + CO (R03472, EC 4.1.99.17). Catalysed by phosphomethylpyrimidine synthase: thiC (Q9K23_09155).
